Pathway: Nitrogen cycle - Vibrio nigripulchritudo
KEGG pathway vni01310
Organism: Vibrio nigripulchritudo (Prokaryotes > Bacteria > other Gammaproteobacteria > Vibrio)
Derived from the reference map by orthology, which does not show that the pathway is active here.
Class: Pathway map

This map is essentially the same as map00910 Nitrogen metabolism, but an emphasis here is how chemical compounds are transformed as a biogeochemical cycle and how different microorganisms are involved in specific transformation processes represented by KEGG module M numbers. They include: nitrogen fixation of converting atmospheric nitrogen to ammonia by diazotrophs, such as Rhizobium and Klebsiella, nitrification or oxidation of ammonia to nitrite and nitrate by denitrifying bacteria, such as Nitrosospira, denitrification or reduction of nitrate ultimately to molecular nitrogen by denitrifying bacteria, such as Pseudomonas, dissimilatory nitrate reduction from nitrate to ammonia by many bacteria including Enterobacteria, and annamox or anaerobic ammonium oxidation for conversion of nitrite and ammonium ion directly to molecular nitrogen by certain Planctomycetota. In the nitrogen cycle, eukaryotes are involved only in the energy-consuming assimilatory nitrate reduction. More details of organism groups responsible for each transformation step can be viewed from Taxonomy mapping.

Dissimilatory nitrate reduction, nitrate => ammonia (module M00530, complete in this genome)
1) Nitrate => Nitrite. Nitrite + Acceptor + H2O <=> Nitrate + Reduced acceptor (R00798, EC 1.7.99.-). Catalysed by nitrate reductase (cytochrome): napA (VIBNI_B1300); nitrate reductase (cytochrome), electron transfer subunit: napB (VIBNI_B1301). Alternatively: 2 Ferrocytochrome + Nitrate <=> 2 Ferricytochrome + Nitrite + H2O (R03071, EC 1.9.6.1). Catalysed by nitrate reductase (cytochrome): napA.
2) Nitrite => Ammonia. Ammonia + 3 NAD+ + 2 H2O <=> Nitrite + 3 NADH + 3 H+ (R00787, EC 1.7.1.15). Catalysed by nitrite reductase (NADH) large subunit: nirB (VIBNI_B0169), nirB (VIBNI_B2168); nitrite reductase (NADH) small subunit: VIBNI_B0170, nirD (VIBNI_B2167).

Modules complete in this genome
- Dissimilatory nitrate reduction, nitrate => ammonia (M00530)
